Terpenoid backbone biosynthesis in Escherichia coli SMS 3 5
Subsystem of AGORA2 Escherichia coli SMS 3 5, a genome-scale metabolic model of Escherichia coli SMS 3 5, version 2.01. It holds 16 reactions and 9 genes.

1. 1-deoxy-D-xylulose 5-phosphate synthase, EC 4.1.3.37
   Glyceraldehyde 3-phosphate + H+ + Pyruvate → CO2 + 1-deoxy-D-xylulose 5-phosphate  (cytosol)
   Genes: 439855.1.632.peg

2. 1-deoxy-D-xylulose reductoisomerase, reversible, EC 1.1.1.267
   1-deoxy-D-xylulose 5-phosphate + H+ + NADPH ⇌ 2-C-methyl-D-erythritol 4-phosphate + NADP+  (cytosol)
   Genes: ECSMS35_RS00925

3. 2-C-methyl-D-erythritol 4-phosphate cytidylyltransferase, EC 2.7.7.60
   2-C-methyl-D-erythritol 4-phosphate + CTP + H+ → 4-(cytidine 5-diphospho)-2-C-methyl-D-erythritol + Diphosphate  (cytosol)
   Genes: ECSMS35_RS14525

4. 4-(cytidine 5-diphospho)-2-C-methyl-D-erythritol kinase, EC 2.7.1.148
   4-(cytidine 5-diphospho)-2-C-methyl-D-erythritol + ATP → 2-phospho-4-(cytidine 5-diphospho)-2-C-methyl-D-erythritol + ADP + H+  (cytosol)
   Genes: ECSMS35_RS09795

5. 2-C-methyl-D-erythritol 2,4-cyclodiphosphate synthase, EC 4.6.1.12
   2-phospho-4-(cytidine 5-diphospho)-2-C-methyl-D-erythritol → 2-C-methyl-D-erythritol 2,4-cyclodiphosphate + CMP  (cytosol)
   Genes: ECSMS35_RS14520

6. 2C-methyl-D-erythritol 2,4 cyclodiphosphate dehydratase, EC 1.17.7.1
   2-C-methyl-D-erythritol 2,4-cyclodiphosphate + NADH → 1-hydroxy-2-methyl-2-(E)-butenyl 4-diphosphate + H2O + NAD+  (cytosol)
   Genes: ECSMS35_RS13490

7. 1-hydroxy-2-methyl-2-(E)-butenyl 4-diphosphate reductase (dmpp), EC 1.17.1.2
   1-hydroxy-2-methyl-2-(E)-butenyl 4-diphosphate + H+ + NADH → Dimethylallyl diphosphate + H2O + NAD+  (cytosol)
   Genes: ECSMS35_RS00150

8. 4-hydroxy-3-methylbut-2-enyl diphosphate reductase (NADP), reversible, EC 1.17.1.2
   1-hydroxy-2-methyl-2-(E)-butenyl 4-diphosphate + H+ + NADPH ⇌ Dimethylallyl diphosphate + H2O + NADP+  (cytosol)
   Genes: ECSMS35_RS00150

9. 1-hydroxy-2-methyl-2-(E)-butenyl 4-diphosphate reductase (ipdp), EC 1.17.1.2
   1-hydroxy-2-methyl-2-(E)-butenyl 4-diphosphate + H+ + NADH → H2O + Isopentenyl diphosphate + NAD+  (cytosol)
   Genes: ECSMS35_RS00150

10. geranylgeranyltranstransferase, EC 2.5.1.81
   2-trans,6-trans,10-trans-geranylgeranyl diphosphate(3-) + Isopentenyl diphosphate → all-trans-Pentaprenyl diphosphate + Diphosphate  (cytosol)
   Genes: ECSMS35_RS17580

11. trans-pentaprenyltranstransferase, EC 2.5.1.90
   Isopentenyl diphosphate + all-trans-Pentaprenyl diphosphate → all-trans-Hexaprenyl diphosphate + Diphosphate  (cytosol)
   Genes: ECSMS35_RS17580

12. trans-hexaprenyltranstransferase, EC 2.5.1.30
   all-trans-Hexaprenyl diphosphate + Isopentenyl diphosphate → all-trans-Heptaprenyl diphosphate + Diphosphate  (cytosol)
   Genes: ECSMS35_RS17580

13. all-trans-Heptaprenyltransferase, EC 2.5.1.90
   all-trans-Heptaprenyl diphosphate + Isopentenyl diphosphate → all-trans-Octaprenyl diphosphate + Diphosphate  (cytosol)
   Genes: ECSMS35_RS17580

14. prenyl transferase, EC 2.5.1.30
   Farnesyl diphosphate + 4 Isopentenyl diphosphate → all-trans-Heptaprenyl diphosphate + 4 Diphosphate  (cytosol)

15. isopentenyl-diphosphateNAD(P)+ oxidoreductase, EC 1.17.1.2
   1-hydroxy-2-methyl-2-(E)-butenyl 4-diphosphate + H+ + NADPH → H2O + Isopentenyl diphosphate + NADP+  (cytosol)
   Genes: ECSMS35_RS00150

16. solanesyl-diphosphate:4-hydroxybenzoate nonaprenyltransferase
   4-hydroxybenzoate + all-trans-Nonaprenyl diphosphate; solanesyl diphosphate ⇌ Nonaprenyl-4-hydroxybenzoate + Diphosphate  (cytosol)
   Genes: ECSMS35_RS22645

Genes: ECSMS35_RS09795, ECSMS35_RS00150, ECSMS35_RS00925, 439855.1.632.peg, ECSMS35_RS17580, ECSMS35_RS13490, ECSMS35_RS14520, ECSMS35_RS14525, ECSMS35_RS22645